Carbohydrate Metabolism in Duganella sp. CF402
Subsystem of Duganella_sp_CF402 (ranjanpornl/smetana_tests), a genome-scale metabolic model of Duganella sp. CF402. It holds 5 reactions and 2 genes.
The model file names no subsystems; reactions are grouped by the subsystem or pathway that their identifiers have in BiGG, VMH, KEGG or MetaCyc, so a group may be only a fragment of its pathway.

1. 6-phospho-beta-galactosidase
   H2O + Lactose-6-phosphate ⇌ D-Galactose 6-phosphate + Beta-D-Glucose  (cytosol)
   Genes: Ga0066743_2271

2. Alpha-D-Glucose 1-epimerase
   D-Glucose ⇌ Beta-D-Glucose  (cytosol)

3. Acetate CoA ligase AMP-forming
   Acetate + ATP → Acetyl adenylate + Diphosphate  (cytosol)

4. Acetyl adenylate CoA ligase AMP-forming
   Acetyl adenylate + CoA ⇌ Acetyl-CoA + AMP  (cytosol)

5. Aldose 1-epimerase, EC 5.1.3.3
   Alpha D-glucose ⇌ D-Glucose  (cytosol)
   Genes: Ga0066743_1693
   MetaNetX MNXR137960

Genes: Ga0066743_2271, Ga0066743_1693